Glycerophospholipid metabolism in [Clostridium] scindens ATCC 35704 (part 2 of 2)
Subsystem of Clostridium scindens ATCC 35704 (cgj-tang/MAMBO_MCMC_run), a genome-scale metabolic model of [Clostridium] scindens ATCC 35704. It holds 161 reactions and 17 genes.
The model file names no subsystems; reactions are grouped by the subsystem or pathway that their identifiers have in BiGG, VMH, KEGG or MetaCyc, so a group may be only a fragment of its pathway.

80. CDP-diacylglycerol synthetase (n-C14:1), EC 2.7.7.41
   CTP + proton + 1,2-ditetradec-7-enoyl-sn-glycerol 3-phosphate -> CDP-1,2-ditetradec-7-enoylglycerol + Diphosphate  (cytosol)
   Genes: 0000000.0.peg.2275 [g171]

81. Phosphatidylglycerol synthase (n-C14:1), EC 2.7.8.5
   CDP-1,2-ditetradec-7-enoylglycerol + Glycerol 3-phosphate -> CMP + proton + Phosphatidylglycerophosphate (ditetradec-7-enoyl, n-C14:1)  (cytosol)
   Genes: 0000000.0.peg.1351 [g487] or 0000000.0.peg.3335 [g488]

82. Phosphatidylserine syntase (n-C14:1), EC 2.7.8.8
   CDP-1,2-ditetradec-7-enoylglycerol + L-serine -> CMP + proton + phosphatidylserine (ditetradec-7-enoyl, n-C14:1)  (cytosol)
   Genes: 0000000.0.peg.1889 [g524]

83. Phosphatidylserine decarboxylase (n-C14:1), EC 4.1.1.65
   proton + phosphatidylserine (ditetradec-7-enoyl, n-C14:1) -> carbon dioxide + phosphatidylethanolamine (ditetradec-7-enoyl, n-C14:1)  (cytosol)
   Genes: 0000000.0.peg.1888 [g522]

84. diacylglycerol kinase (n-C16:0), EC 2.7.1.107
   1,2-Diacyl-sn-glycerol (dihexadecanoyl, n-C16:0) + ATP -> ADP + proton + 1,2-dihexadecanoyl-sn-glycerol 3-phosphate  (cytosol)
   Genes: 0000000.0.peg.2142 [g165]

85. diacylglycerol kinase (n-C16:1), EC 2.7.1.107
   1,2-Diacyl-sn-glycerol (dihexadec-9-enoyl, n-C16:1) + ATP -> ADP + proton + 1,2-dihexadec-9-enoyl-sn-glycerol 3-phosphate  (cytosol)
   Genes: 0000000.0.peg.2142 [g165]

86. CDP-diacylglycerol synthetase (n-C16:1), EC 2.7.7.41
   CTP + proton + 1,2-dihexadec-9-enoyl-sn-glycerol 3-phosphate -> CDP-1,2-dihexadec-9-enoylglycerol + Diphosphate  (cytosol)
   Genes: 0000000.0.peg.2275 [g171]

87. Phosphatidylglycerol synthase (n-C16:1), EC 2.7.8.5
   CDP-1,2-dihexadec-9-enoylglycerol + Glycerol 3-phosphate -> CMP + proton + Phosphatidylglycerophosphate (dihexadec-9-enoyl, n-C16:1)  (cytosol)
   Genes: 0000000.0.peg.1351 [g487] or 0000000.0.peg.3335 [g488]

88. Phosphatidylserine syntase (n-C16:1), EC 2.7.8.8
   CDP-1,2-dihexadec-9-enoylglycerol + L-serine -> CMP + proton + phosphatidylserine (dihexadec-9-enoyl, n-C16:1)  (cytosol)
   Genes: 0000000.0.peg.1889 [g524]

89. Phosphatidylserine decarboxylase (n-C16:1), EC 4.1.1.65
   proton + phosphatidylserine (dihexadec-9-enoyl, n-C16:1) -> carbon dioxide + phosphatidylethanolamine (dihexadec-9enoyl, n-C16:1)  (cytosol)
   Genes: 0000000.0.peg.1888 [g522]

90. diacylglycerol kinase (n-C18:0), EC 2.7.1.107
   1,2-Diacyl-sn-glycerol (dioctadecanoyl, n-C18:0) + ATP -> ADP + proton + 1,2-dioctadecanoyl-sn-glycerol 3-phosphate  (cytosol)
   Genes: 0000000.0.peg.2142 [g165]

91. diacylglycerol kinase (n-C18:1), EC 2.7.1.107
   1,2-Diacyl-sn-glycerol (dioctadec-11-enoyl, n-C18:1) + ATP -> ADP + proton + 1,2-dioctadec-11-enoyl-sn-glycerol 3-phosphate  (cytosol)
   Genes: 0000000.0.peg.2142 [g165]

92. CDP-diacylglycerol synthetase (n-C18:1), EC 2.7.7.41
   CTP + proton + 1,2-dioctadec-11-enoyl-sn-glycerol 3-phosphate -> CDP-1,2-dioctadec-11-enoylglycerol + Diphosphate  (cytosol)
   Genes: 0000000.0.peg.2275 [g171]

93. Phosphatidylglycerol synthase (n-C18:1), EC 2.7.8.5
   CDP-1,2-dioctadec-11-enoylglycerol + Glycerol 3-phosphate -> CMP + proton + Phosphatidylglycerophosphate (dioctadec-11-enoyl, n-C18:1)  (cytosol)
   Genes: 0000000.0.peg.1351 [g487] or 0000000.0.peg.3335 [g488]

94. Phosphatidylserine syntase (n-C18:1), EC 2.7.8.8
   CDP-1,2-dioctadec-11-enoylglycerol + L-serine -> CMP + proton + phosphatidylserine (dioctadec-11-enoyl, n-C18:1)  (cytosol)
   Genes: 0000000.0.peg.1889 [g524]

95. Phosphatidylserine decarboxylase (n-C18:1), EC 4.1.1.65
   proton + phosphatidylserine (dioctadec-11-enoyl, n-C18:1) -> carbon dioxide + phosphatidylethanolamine (dioctadec-11-enoyl, n-C18:1)  (cytosol)
   Genes: 0000000.0.peg.1888 [g522]

96. Glycerophosphodiester phosphodiesterase (Glycerophosphocholine), EC 3.1.4.46
   sn-Glycero-3-phosphocholine + Water -> Choline + Glycerol 3-phosphate + proton  (cytosol)
   Genes: 0000000.0.peg.2310 [g333]

97. glycerol-3-phosphate acyltransferase (C12:0), EC 2.3.1.15
   Dodecanoyl-ACP (n-C12:0ACP) + Glycerol 3-phosphate -> 1-acyl-sn-glycerol 3-phosphate(2-) + acyl carrier protein  (cytosol)
   Genes: 0000000.0.peg.1317 [g274] and 0000000.0.peg.1379 [g275]

98. 1-tetradecanoyl-sn-glycerol 3-phosphate O-acyltransferase (n-C12:0), EC 2.3.1.51
   1-acyl-sn-glycerol 3-phosphate(2-) + Dodecanoyl-ACP (n-C12:0ACP) -> acyl carrier protein + 1,2-didodecanoyl-sn-glycerol 3-phosphate  (cytosol)
   Genes: 0000000.0.peg.2205 [g39] or 0000000.0.peg.2915 [g40]

99. Lysophospholipase L1 (2-acylglycerophosphotidate, n-C12:0), EC 3.1.1.5
   1-acyl-sn-glycerol 3-phosphate(2-) + Water -> laurate + Glycerol 3-phosphate + proton  (cytosol)
   Genes: 0000000.0.peg.3604 [g397] or 0000000.0.peg.749 [g398]

100. glycerol-3-phosphate acyltransferase (C14:0), EC 2.3.1.15
   Glycerol 3-phosphate + Myristoyl-ACP (n-C14:0ACP) -> 1-tetradecanoyl-sn-glycerol 3-phosphate + acyl carrier protein  (cytosol)
   Genes: 0000000.0.peg.1317 [g274] and 0000000.0.peg.1379 [g275]

101. 1-tetradecanoyl-sn-glycerol 3-phosphate O-acyltransferase (n-C14:0), EC 2.3.1.51
   1-tetradecanoyl-sn-glycerol 3-phosphate + Myristoyl-ACP (n-C14:0ACP) -> acyl carrier protein + 1,2-ditetradecanoyl-sn-glycerol 3-phosphate  (cytosol)
   Genes: 0000000.0.peg.2205 [g39] or 0000000.0.peg.2915 [g40]

102. Lysophospholipase L1 (2-acylglycerophosphotidate, n-C14:0), EC 3.1.1.5
   1-tetradecanoyl-sn-glycerol 3-phosphate + Water -> Glycerol 3-phosphate + proton + tetradecanoate (n-C14:0)  (cytosol)
   Genes: 0000000.0.peg.3604 [g397] or 0000000.0.peg.749 [g398]

103. glycerol-3-phosphate acyltransferase (C14:1), EC 2.3.1.15
   Glycerol 3-phosphate + cis-tetradec-7-enoyl-[acyl-carrier protein] (n-C14:1) -> 1-tetradec-7-enoyl-sn-glycerol 3-phosphate + acyl carrier protein  (cytosol)
   Genes: 0000000.0.peg.1317 [g274] and 0000000.0.peg.1379 [g275]

104. 1-tetradec-7-enoyl-sn-glycerol 3-phosphate O-acyltransferase (n-C14:1), EC 2.3.1.51
   1-tetradec-7-enoyl-sn-glycerol 3-phosphate + cis-tetradec-7-enoyl-[acyl-carrier protein] (n-C14:1) -> acyl carrier protein + 1,2-ditetradec-7-enoyl-sn-glycerol 3-phosphate  (cytosol)
   Genes: 0000000.0.peg.2205 [g39] or 0000000.0.peg.2915 [g40]

105. Lysophospholipase L1 (2-acylglycerophosphotidate, n-C14:1), EC 3.1.1.5
   1-tetradec-7-enoyl-sn-glycerol 3-phosphate + Water -> Glycerol 3-phosphate + proton + tetradecenoate (n-C14:1)  (cytosol)
   Genes: 0000000.0.peg.3604 [g397] or 0000000.0.peg.749 [g398]

106. glycerol-3-phosphate acyltransferase (C16:0), EC 2.3.1.15
   Glycerol 3-phosphate + Palmitoyl-ACP (n-C16:0ACP) -> 1-hexadecanoyl-sn-glycerol 3-phosphate + acyl carrier protein  (cytosol)
   Genes: 0000000.0.peg.1317 [g274] and 0000000.0.peg.1379 [g275]

107. 1-hexadecanoyl-sn-glycerol 3-phosphate O-acyltransferase (n-C16:0), EC 2.3.1.51
   1-hexadecanoyl-sn-glycerol 3-phosphate + Palmitoyl-ACP (n-C16:0ACP) -> acyl carrier protein + 1,2-dihexadecanoyl-sn-glycerol 3-phosphate  (cytosol)
   Genes: 0000000.0.peg.2205 [g39] or 0000000.0.peg.2915 [g40]

108. Lysophospholipase L1 (2-acylglycerophosphotidate, n-C16:0), EC 3.1.1.5
   1-hexadecanoyl-sn-glycerol 3-phosphate + Water -> Glycerol 3-phosphate + proton + Hexadecanoate (n-C16:0)  (cytosol)
   Genes: 0000000.0.peg.3604 [g397] or 0000000.0.peg.749 [g398]

109. glycerol-3-phosphate acyltransferase (C16:1), EC 2.3.1.15
   Glycerol 3-phosphate + cis-hexadec-9-enoyl-[acyl-carrier protein] (n-C16:1) -> 1-hexadec-9-enoyl-sn-glycerol 3-phosphate + acyl carrier protein  (cytosol)
   Genes: 0000000.0.peg.1317 [g274] and 0000000.0.peg.1379 [g275]

110. 1-hexadec-7-enoyl-sn-glycerol 3-phosphate O-acyltransferase (n-C16:1), EC 2.3.1.51
   1-hexadec-9-enoyl-sn-glycerol 3-phosphate + cis-hexadec-9-enoyl-[acyl-carrier protein] (n-C16:1) -> acyl carrier protein + 1,2-dihexadec-9-enoyl-sn-glycerol 3-phosphate  (cytosol)
   Genes: 0000000.0.peg.2205 [g39] or 0000000.0.peg.2915 [g40]

111. Lysophospholipase L1 (2-acylglycerophosphotidate, n-C16:1), EC 3.1.1.5
   1-hexadec-9-enoyl-sn-glycerol 3-phosphate + Water -> Glycerol 3-phosphate + proton + Hexadecenoate (n-C16:1)  (cytosol)
   Genes: 0000000.0.peg.3604 [g397] or 0000000.0.peg.749 [g398]

112. glycerol-3-phosphate acyltransferase (C18:0), EC 2.3.1.15
   Glycerol 3-phosphate + Octadecanoyl-ACP (n-C18:0ACP) -> 1-octadecanoyl-sn-glycerol 3-phosphate + acyl carrier protein  (cytosol)
   Genes: 0000000.0.peg.1317 [g274] and 0000000.0.peg.1379 [g275]

113. 1-octadecanoyl-sn-glycerol 3-phosphate O-acyltransferase (n-C18:0), EC 2.3.1.51
   1-octadecanoyl-sn-glycerol 3-phosphate + Octadecanoyl-ACP (n-C18:0ACP) -> acyl carrier protein + 1,2-dioctadecanoyl-sn-glycerol 3-phosphate  (cytosol)
   Genes: 0000000.0.peg.2205 [g39] or 0000000.0.peg.2915 [g40]

114. Lysophospholipase L1 (2-acylglycerophosphotidate, n-C18:0), EC 3.1.1.5
   1-octadecanoyl-sn-glycerol 3-phosphate + Water -> Glycerol 3-phosphate + proton + octadecanoate (n-C18:0)  (cytosol)
   Genes: 0000000.0.peg.3604 [g397] or 0000000.0.peg.749 [g398]

115. glycerol-3-phosphate acyltransferase (C18:1), EC 2.3.1.15
   Glycerol 3-phosphate + cis-octadec-11-enoyl-[acyl-carrier protein] (n-C18:1) -> 1-octadec-11-enoyl-sn-glycerol 3-phosphate + acyl carrier protein  (cytosol)
   Genes: 0000000.0.peg.1317 [g274] and 0000000.0.peg.1379 [g275]

116. 1-octadec-7-enoyl-sn-glycerol 3-phosphate O-acyltransferase (n-C18:1), EC 2.3.1.51
   1-octadec-11-enoyl-sn-glycerol 3-phosphate + cis-octadec-11-enoyl-[acyl-carrier protein] (n-C18:1) -> acyl carrier protein + 1,2-dioctadec-11-enoyl-sn-glycerol 3-phosphate  (cytosol)
   Genes: 0000000.0.peg.2205 [g39] or 0000000.0.peg.2915 [g40]

117. Lysophospholipase L1 (2-acylglycerophosphotidate, n-C18:1), EC 3.1.1.5
   1-octadec-11-enoyl-sn-glycerol 3-phosphate + Water -> Glycerol 3-phosphate + proton + octadecenoate (n-C18:1)  (cytosol)
   Genes: 0000000.0.peg.3604 [g397] or 0000000.0.peg.749 [g398]

118. glycerol-3-phosphate dehydrogenase (NAD), EC 1.1.1.94
   Glycerol 3-phosphate + Nicotinamide adenine dinucleotide <-> Dihydroxyacetone phosphate + proton + Nicotinamide adenine dinucleotide - reduced  (cytosol)
   Genes: 0000000.0.peg.1378 [g276]

119. anteisoheptadecanoyl-Diacylglycerol kinase, EC 2.7.1.107
   1,2-Dianteisoheptadecanoyl-sn-glycerol + ATP -> ADP + proton + 1,2-dianteisoheptadecanoyl-sn-glycerol 3-phosphate (14-methyl-hexadecanoyl, anteiso-C17)  (cytosol)
   Genes: 0000000.0.peg.2142 [g165]

120. anteisopentadecanoyl-Diacylglycerol kinase, EC 2.7.1.107
   1,2-Dianteisopentadecanoyl-sn-glycerol + ATP -> ADP + proton + 1,2-dianteisopentadecanoyl-sn-glycerol 3-phosphate (12-methyl-tetradecanoyl, anteiso-C15)  (cytosol)
   Genes: 0000000.0.peg.2142 [g165]

121. isoheptadecanoyl-Diacylglycerol kinase, EC 2.7.1.107
   1,2-Diisoheptadecanoyl-sn-glycerol + ATP -> ADP + proton + 1,2-diisoheptadecanoyl-sn-glycerol 3-phosphate (15-methyl-hexadecanoyl, iso-C17)  (cytosol)
   Genes: 0000000.0.peg.2142 [g165]

122. isohexadecanoyl-Diacylglycerol kinase, EC 2.7.1.107
   1,2-Diisohexadecanoyl-sn-glycerol + ATP -> ADP + proton + 1,2-diisohexadecanoyl-sn-glycerol 3-phosphate (14-methyl-pentadecanoyl, iso-C16)  (cytosol)
   Genes: 0000000.0.peg.2142 [g165]

123. isopentadecanoyl-Diacylglycerol kinase, EC 2.7.1.107
   1,2-Diisopentadecanoyl-sn-glycerol + ATP -> ADP + proton + 1,2-diisopentadecanoyl-sn-glycerol 3-phosphate (13-methyl-tetradecanoyl, iso-C15)  (cytosol)
   Genes: 0000000.0.peg.2142 [g165]

124. isotetradecanoyl-Diacylglycerol kinase, EC 2.7.1.107
   1,2-Diisotetradecanoyl-sn-glycerol + ATP -> ADP + proton + 1,2-diisotetradecanoyl-sn-glycerol 3-phosphate (12-methyl-tridecanoyl, iso-C14)  (cytosol)
   Genes: 0000000.0.peg.2142 [g165]

125. Lysophospholipase L1 (2-acylglycerophosphoethanolamine, n-C12:0), EC 3.1.1.5
   1-Acyl-sn-glycero-3-phosphoethanolamine (n-C12:0) + Water -> laurate + sn-Glycero-3-phosphoethanolamine + proton  (cytosol)
   Genes: 0000000.0.peg.3604 [g397] or 0000000.0.peg.749 [g398]

126. Glycerophosphodiester phosphodiesterase (Glycerophosphoethanolamine), EC 3.1.4.46
   sn-Glycero-3-phosphoethanolamine + Water -> etha + Glycerol 3-phosphate + proton  (cytosol)
   Genes: 0000000.0.peg.2310 [g333]

127. Lysophospholipase L1 (2-acylglycerophosphoethanolamine, n-C14:0), EC 3.1.1.5
   1-Acyl-sn-glycero-3-phosphoethanolamine (n-C14:0) + Water -> sn-Glycero-3-phosphoethanolamine + proton + tetradecanoate (n-C14:0)  (cytosol)
   Genes: 0000000.0.peg.3604 [g397] or 0000000.0.peg.749 [g398]

128. Lysophospholipase L1 (2-acylglycerophosphoethanolamine, n-C14:1), EC 3.1.1.5
   1-Acyl-sn-glycero-3-phosphoethanolamine (n-C14:1) + Water -> sn-Glycero-3-phosphoethanolamine + proton + tetradecenoate (n-C14:1)  (cytosol)
   Genes: 0000000.0.peg.3604 [g397] or 0000000.0.peg.749 [g398]

129. Lysophospholipase L1 (2-acylglycerophosphoethanolamine, n-C16:0), EC 3.1.1.5
   1-Acyl-sn-glycero-3-phosphoethanolamine (n-C16:0) + Water -> sn-Glycero-3-phosphoethanolamine + proton + Hexadecanoate (n-C16:0)  (cytosol)
   Genes: 0000000.0.peg.3604 [g397] or 0000000.0.peg.749 [g398]

130. Lysophospholipase L1 (2-acylglycerophosphoethanolamine, n-C16:1), EC 3.1.1.5
   1-Acyl-sn-glycero-3-phosphoethanolamine (n-C16:1) + Water -> sn-Glycero-3-phosphoethanolamine + proton + Hexadecenoate (n-C16:1)  (cytosol)
   Genes: 0000000.0.peg.3604 [g397] or 0000000.0.peg.749 [g398]

131. Lysophospholipase L1 (2-acylglycerophosphoethanolamine, n-C18:0), EC 3.1.1.5
   1-Acyl-sn-glycero-3-phosphoethanolamine (n-C18:0) + Water -> sn-Glycero-3-phosphoethanolamine + proton + octadecanoate (n-C18:0)  (cytosol)
   Genes: 0000000.0.peg.3604 [g397] or 0000000.0.peg.749 [g398]

132. Lysophospholipase L1 (2-acylglycerophosphoethanolamine, n-C18:1), EC 3.1.1.5
   1-Acyl-sn-glycero-3-phosphoethanolamine (n-C18:1) + Water -> sn-Glycero-3-phosphoethanolamine + proton + octadecenoate (n-C18:1)  (cytosol)
   Genes: 0000000.0.peg.3604 [g397] or 0000000.0.peg.749 [g398]

133. Lysophospholipase L1 (2-acylglycerophosphoglycerol, n-C12:0), EC 3.1.1.5
   1-Acyl-sn-glycero-3-phosphoglycerol (n-C12:0) + Water -> laurate + Glycerophosphoglycerol + proton  (cytosol)
   Genes: 0000000.0.peg.3604 [g397] or 0000000.0.peg.749 [g398]

134. Glycerophosphodiester phosphodiesterase (Glycerophosphoglycerol), EC 3.1.4.46
   Glycerophosphoglycerol + Water -> Glycerol 3-phosphate + Glycerol + proton  (cytosol)
   Genes: 0000000.0.peg.2310 [g333]

135. Lysophospholipase L1 (2-acylglycerophosphoglycerol, n-C14:0), EC 3.1.1.5
   1-Acyl-sn-glycero-3-phosphoglycerol (n-C14:0) + Water -> Glycerophosphoglycerol + proton + tetradecanoate (n-C14:0)  (cytosol)
   Genes: 0000000.0.peg.3604 [g397] or 0000000.0.peg.749 [g398]

136. Lysophospholipase L1 (2-acylglycerophosphoglycerol, n-C14:1), EC 3.1.1.5
   1-Acyl-sn-glycero-3-phosphoglycerol (n-C14:1) + Water -> Glycerophosphoglycerol + proton + tetradecenoate (n-C14:1)  (cytosol)
   Genes: 0000000.0.peg.3604 [g397] or 0000000.0.peg.749 [g398]

137. Lysophospholipase L1 (2-acylglycerophosphoglycerol, n-C16:0), EC 3.1.1.5
   1-Acyl-sn-glycero-3-phosphoglycerol (n-C16:0) + Water -> Glycerophosphoglycerol + proton + Hexadecanoate (n-C16:0)  (cytosol)
   Genes: 0000000.0.peg.3604 [g397] or 0000000.0.peg.749 [g398]

138. Lysophospholipase L1 (2-acylglycerophosphoglycerol, n-C16:1), EC 3.1.1.5
   1-Acyl-sn-glycero-3-phosphoglycerol (n-C16:1) + Water -> Glycerophosphoglycerol + proton + Hexadecenoate (n-C16:1)  (cytosol)
   Genes: 0000000.0.peg.3604 [g397] or 0000000.0.peg.749 [g398]

139. Lysophospholipase L1 (2-acylglycerophosphoglycerol, n-C18:0), EC 3.1.1.5
   1-Acyl-sn-glycero-3-phosphoglycerol (n-C18:0) + Water -> Glycerophosphoglycerol + proton + octadecanoate (n-C18:0)  (cytosol)
   Genes: 0000000.0.peg.3604 [g397] or 0000000.0.peg.749 [g398]

140. Lysophospholipase L1 (2-acylglycerophosphoglycerol, n-C18:1), EC 3.1.1.5
   1-Acyl-sn-glycero-3-phosphoglycerol (n-C18:1) + Water -> Glycerophosphoglycerol + proton + octadecenoate (n-C18:1)  (cytosol)
   Genes: 0000000.0.peg.3604 [g397] or 0000000.0.peg.749 [g398]

141. Lysophospholipase L2 (2-acylglycerophosphotidate, n-C12:0), EC 3.1.1.5
   2-dodecanoyl-sn-glycerol 3-phosphate + Water -> laurate + Glycerol 3-phosphate + 2 proton  (cytosol)
   Genes: 0000000.0.peg.3604 [g397] or 0000000.0.peg.749 [g398]

142. Lysophospholipase L2 (2-acylglycerophosphotidate, n-C14:0), EC 3.1.1.5
   2-tetradecanoyl-sn-glycerol 3-phosphate + Water -> Glycerol 3-phosphate + 2 proton + tetradecanoate (n-C14:0)  (cytosol)
   Genes: 0000000.0.peg.3604 [g397] or 0000000.0.peg.749 [g398]

143. Lysophospholipase L2 (2-acylglycerophosphotidate, n-C14:1), EC 3.1.1.5
   2-tetradec-7-enoyl-sn-glycerol 3-phosphate + Water -> Glycerol 3-phosphate + 2 proton + tetradecenoate (n-C14:1)  (cytosol)
   Genes: 0000000.0.peg.3604 [g397] or 0000000.0.peg.749 [g398]

144. Lysophospholipase L2 (2-acylglycerophosphotidate, n-C16:0), EC 3.1.1.5
   2-hexadecanoyl-sn-glycerol 3-phosphate + Water -> Glycerol 3-phosphate + 2 proton + Hexadecanoate (n-C16:0)  (cytosol)
   Genes: 0000000.0.peg.3604 [g397] or 0000000.0.peg.749 [g398]

145. Lysophospholipase L2 (2-acylglycerophosphotidate, n-C16:1), EC 3.1.1.5
   2-hexadec-9-enoyl-sn-glycerol 3-phosphate + Water -> Glycerol 3-phosphate + 2 proton + Hexadecenoate (n-C16:1)  (cytosol)
   Genes: 0000000.0.peg.3604 [g397] or 0000000.0.peg.749 [g398]

146. Lysophospholipase L2 (2-acylglycerophosphotidate, n-C18:0), EC 3.1.1.5
   2-octadecanoyl-sn-glycerol 3-phosphate + Water -> Glycerol 3-phosphate + 2 proton + octadecanoate (n-C18:0)  (cytosol)
   Genes: 0000000.0.peg.3604 [g397] or 0000000.0.peg.749 [g398]

147. Lysophospholipase L2 (2-acylglycerophosphotidate, n-C18:1), EC 3.1.1.5
   2-octadec-11-enoyl-sn-glycerol 3-phosphate + Water -> Glycerol 3-phosphate + 2 proton + octadecenoate (n-C18:1)  (cytosol)
   Genes: 0000000.0.peg.3604 [g397] or 0000000.0.peg.749 [g398]

148. Lysophospholipase L2 (2-acylglycerophosphoethanolamine, n-C12:0), EC 3.1.1.5
   2-Acyl-sn-glycero-3-phosphoethanolamine (n-C12:0) + Water -> laurate + sn-Glycero-3-phosphoethanolamine + proton  (cytosol)
   Genes: 0000000.0.peg.3604 [g397] or 0000000.0.peg.749 [g398]

149. Lysophospholipase L2 (2-acylglycerophosphoethanolamine, n-C14:0), EC 3.1.1.5
   2-Acyl-sn-glycero-3-phosphoethanolamine (n-C14:0) + Water -> sn-Glycero-3-phosphoethanolamine + proton + tetradecanoate (n-C14:0)  (cytosol)
   Genes: 0000000.0.peg.3604 [g397] or 0000000.0.peg.749 [g398]

150. Lysophospholipase L2 (2-acylglycerophosphoethanolamine, n-C14:1), EC 3.1.1.5
   2-Acyl-sn-glycero-3-phosphoethanolamine (n-C14:1) + Water -> sn-Glycero-3-phosphoethanolamine + proton + tetradecenoate (n-C14:1)  (cytosol)
   Genes: 0000000.0.peg.3604 [g397] or 0000000.0.peg.749 [g398]

151. Lysophospholipase L2 (2-acylglycerophosphoethanolamine, n-C16:0), EC 3.1.1.5
   2-Acyl-sn-glycero-3-phosphoethanolamine (n-C16:0) + Water -> sn-Glycero-3-phosphoethanolamine + proton + Hexadecanoate (n-C16:0)  (cytosol)
   Genes: 0000000.0.peg.3604 [g397] or 0000000.0.peg.749 [g398]

152. Lysophospholipase L2 (2-acylglycerophosphoethanolamine, n-C16:1), EC 3.1.1.5
   2-Acyl-sn-glycero-3-phosphoethanolamine (n-C16:1) + Water -> sn-Glycero-3-phosphoethanolamine + proton + Hexadecenoate (n-C16:1)  (cytosol)
   Genes: 0000000.0.peg.3604 [g397] or 0000000.0.peg.749 [g398]

153. Lysophospholipase L2 (2-acylglycerophosphoethanolamine, n-C18:0), EC 3.1.1.5
   2-Acyl-sn-glycero-3-phosphoethanolamine (n-C18:0) + Water -> sn-Glycero-3-phosphoethanolamine + proton + octadecanoate (n-C18:0)  (cytosol)
   Genes: 0000000.0.peg.3604 [g397] or 0000000.0.peg.749 [g398]

154. Lysophospholipase L2 (2-acylglycerophosphoethanolamine, n-C18:1), EC 3.1.1.5
   2-Acyl-sn-glycero-3-phosphoethanolamine (n-C18:1) + Water -> sn-Glycero-3-phosphoethanolamine + proton + octadecenoate (n-C18:1)  (cytosol)
   Genes: 0000000.0.peg.3604 [g397] or 0000000.0.peg.749 [g398]

155. Lysophospholipase L2 (2-acylglycerophosphoglycerol, n-C12:0), EC 3.1.1.5
   2-Acyl-sn-glycero-3-phosphoglycerol (n-C12:0) + Water -> laurate + Glycerophosphoglycerol + proton  (cytosol)
   Genes: 0000000.0.peg.3604 [g397] or 0000000.0.peg.749 [g398]

156. Lysophospholipase L2 (2-acylglycerophosphoglycerol, n-C14:0), EC 3.1.1.5
   2-Acyl-sn-glycero-3-phosphoglycerol (n-C14:0) + Water -> Glycerophosphoglycerol + proton + tetradecanoate (n-C14:0)  (cytosol)
   Genes: 0000000.0.peg.3604 [g397] or 0000000.0.peg.749 [g398]

157. Lysophospholipase L2 (2-acylglycerophosphoglycerol, n-C14:1), EC 3.1.1.5
   2-Acyl-sn-glycero-3-phosphoglycerol (n-C14:1) + Water -> Glycerophosphoglycerol + proton + tetradecenoate (n-C14:1)  (cytosol)
   Genes: 0000000.0.peg.3604 [g397] or 0000000.0.peg.749 [g398]

158. Lysophospholipase L2 (2-acylglycerophosphoglycerol, n-C16:0), EC 3.1.1.5
   2-Acyl-sn-glycero-3-phosphoglycerol (n-C16:0) + Water -> Glycerophosphoglycerol + proton + Hexadecanoate (n-C16:0)  (cytosol)
   Genes: 0000000.0.peg.3604 [g397] or 0000000.0.peg.749 [g398]

159. Lysophospholipase L2 (2-acylglycerophosphoglycerol, n-C16:1), EC 3.1.1.5
   2-Acyl-sn-glycero-3-phosphoglycerol (n-C16:1) + Water -> Glycerophosphoglycerol + proton + Hexadecenoate (n-C16:1)  (cytosol)
   Genes: 0000000.0.peg.3604 [g397] or 0000000.0.peg.749 [g398]

160. Lysophospholipase L2 (2-acylglycerophosphoglycerol, n-C18:0), EC 3.1.1.5
   2-Acyl-sn-glycero-3-phosphoglycerol (n-C18:0) + Water -> Glycerophosphoglycerol + proton + octadecanoate (n-C18:0)  (cytosol)
   Genes: 0000000.0.peg.3604 [g397] or 0000000.0.peg.749 [g398]

161. Lysophospholipase L2 (2-acylglycerophosphoglycerol, n-C18:1), EC 3.1.1.5
   2-Acyl-sn-glycero-3-phosphoglycerol (n-C18:1) + Water -> Glycerophosphoglycerol + proton + octadecenoate (n-C18:1)  (cytosol)
   Genes: 0000000.0.peg.3604 [g397] or 0000000.0.peg.749 [g398]